iUMNK88_1353 (pascalaldo/bigg_models_data): Alternate Carbon Metabolism
Organism: an organism or community that the file does not name
198 reactions and 176 genes.
The model file names no subsystems; reactions are grouped by the subsystem or pathway that their identifiers have in BiGG, VMH, KEGG or MetaCyc, so a group may be only a fragment of its pathway.

1. 3-hydroxycinnamate hydroxylase (3HCINNMH), EC 1.14.13.127
   3-hydroxycinnamic acid + H+ + NADH + O2 -> 2,3-dihydroxicinnamic acid + H2O + NAD+  (cytosol)
   Genes: UMNK88_397

2. 2,3-dihydroxycinnamate 1,2-dioxygenase (DHCINDO), EC 1.13.11.16
   2,3-dihydroxicinnamic acid + O2 -> H+ + 2-hydroxy-6-ketononatrienedioate  (cytosol)
   Genes: UMNK88_398

3. 2-hydroxy-6-ketononotrienedioate hydrolase (HKNTDH), EC 3.7.1.14
   H2O + 2-hydroxy-6-ketononatrienedioate -> Fumarate + H+ + 2-Oxopent-4-enoate  (cytosol)
   Genes: UMNK88_399

4. 2-oxopent-4-enoate hydratase (OP4ENH), EC 4.2.1.80
   H2O + 2-Oxopent-4-enoate -> 4-Hydroxy-2-oxopentanoate  (cytosol)
   Genes: UMNK88_400

5. 4-hydroxy-2-oxopentanoate aldolase (HOPNTAL), EC 4.1.2, 4.1.2.n4, 4.1.3.39
   4-Hydroxy-2-oxopentanoate -> Acetaldehyde + Pyruvate  (cytosol)
   Genes: UMNK88_402

6. aldehyde dehydrogenase (acetaldehyde, NAD) (ALDD2x), EC 1.2.1.3, 1.2.1.5
   Acetaldehyde + H2O + NAD+ -> Acetate + 2 H+ + NADH  (cytosol)
   Genes: UMNK88_1636

7. aldehyde dehydrogenase (acetaldehyde, NADP) (ALDD2y), EC 1.2.1.-, 1.2.1.4, 1.2.1.5
   Acetaldehyde + H2O + NADP+ -> Acetate + 2 H+ + NADPH  (cytosol)
   Genes: UMNK88_4374

8. 2-dehydro-3-deoxy-6-phosphogalactonate aldolase (DDPGALA), EC 4.1.2.21, 4.1.2.55
   2-Dehydro-3-deoxy-D-galactonate 6-phosphate <-> Glyceraldehyde 3-phosphate + Pyruvate  (cytosol)
   Genes: UMNK88_4503

9. Tagatose-bisphosphate aldolase (TGBPA), EC 4.1.2.40
   D-Tagatose 1,6-biphosphate <-> Dihydroxyacetone phosphate + Glyceraldehyde 3-phosphate  (cytosol)
   Genes: UMNK88_3889 and UMNK88_3896

10. L-fuculose 1-phosphate aldolase (FCLPA), EC 4.1.2.17
   L-Fuculose 1-phosphate <-> Dihydroxyacetone phosphate + L-Lactaldehyde  (cytosol)
   Genes: UMNK88_3412 or UMNK88_3485

11. glycerol-3-phosphate dehydrogenase (NADP) (G3PD2), EC 1.1.1.94
   Glycerol 3-phosphate + NADP+ <-> Dihydroxyacetone phosphate + H+ + NADPH  (cytosol)
   Genes: UMNK88_4395

12. Rhamnulose-1-phosphate aldolase (RMPA), EC 4.1.2.19
   L-Rhamnulose 1-phosphate <-> Dihydroxyacetone phosphate + L-Lactaldehyde  (cytosol)
   Genes: UMNK88_4738

13. lactaldehyde dehydrogenase (LCADi), EC 1.2.1.22
   H2O + L-Lactaldehyde + NAD+ -> 2 H+ + L-Lactate + NADH  (cytosol)
   Genes: UMNK88_1815

14. lacaldehyde reductase (S-propane-1,2-diol forming) (LCARS), EC 1.1.1.77
   H+ + L-Lactaldehyde + NADH <-> (S)-Propane-1,2-diol + NAD+  (cytosol)
   Genes: UMNK88_3484

15. methylisocitrate lyase (MCITL2), EC 4.1.3.30
   methylisocitrate <-> Pyruvate + Succinate  (cytosol)
   Genes: UMNK88_380

16. Propanoyl-CoA: succinate CoA-transferase (PPCSCT), EC 2.8.3.1
   Propanoyl-CoA + Succinate -> Propionate (n-C3:0) + Succinyl-CoA  (cytosol)
   Genes: UMNK88_3616

17. acetate-CoA ligase (ADP-forming) (ACCOAL), EC 6.2.1.13
   ATP + CoA + Propionate (n-C3:0) -> ADP + Phosphate + Propanoyl-CoA  (cytosol)
   Genes: UMNK88_4930

18. 2-methylcitrate synthase (MCITS), EC 2.3.3.5
   H2O + Oxaloacetate + Propanoyl-CoA -> 2-Methylcitrate + CoA + H+  (cytosol)
   Genes: UMNK88_381

19. 2-methylcitrate dehydratase (MCITD), EC 4.2.1.79
   2-Methylcitrate -> cis-2-Methylaconitate + H2O  (cytosol)
   Genes: UMNK88_382

20. 2-methylisocitrate dehydratase (MICITDr), EC 4.2.1.99
   cis-2-Methylaconitate + H2O <-> methylisocitrate  (cytosol)
   Genes: UMNK88_116

21. Phosphate acetyltransferase (PTA2), EC 2.3.1.222, 2.3.1.8
   Phosphate + Propanoyl-CoA -> CoA + Propanoyl phosphate  (cytosol)
   Genes: UMNK88_2848

22. Propionate kinase (PPAKr), EC 2.7.2.15
   ADP + Propanoyl phosphate <-> ATP + Propionate (n-C3:0)  (cytosol)
   Genes: UMNK88_3870

23. Methylmalonyl-CoA mutase (MMM)
   Succinyl-CoA -> (S)-Methylmalonyl-CoA  (cytosol)
   Genes: UMNK88_3612

24. Methylmalonyl-CoA decarboxylase (MMCD), EC 4.1.1.41, 4.1.1.9
   H+ + (S)-Methylmalonyl-CoA -> CO2 + Propanoyl-CoA  (cytosol)
   Genes: UMNK88_3614

25. Methylmalonyl CoA mutase (MMM2), EC 5.4.99.2
   Succinyl-CoA -> R Methylmalonyl CoA  (cytosol)
   Genes: UMNK88_3612

26. 3-(3-hydroxy-phenyl)propionate hydroxylase (3HPPPNH), EC 1.14.13.127
   3-(3-hydroxy-phenyl)propionate + H+ + NADH + O2 -> 3-(2,3-Dihydroxyphenyl)propanoate + H2O + NAD+  (cytosol)
   Genes: UMNK88_397

27. 2,3-dihydroxypheylpropionate 1,2-dioxygenase (HPPPNDO), EC 1.13.11.16
   3-(2,3-Dihydroxyphenyl)propanoate + O2 -> H+ + 2-Hydroxy-6-oxonona-2,4-diene-1,9-dioate  (cytosol)
   Genes: UMNK88_398

28. 2-hydroxy-6-ketonona-2,4-dienedioic acid hydrolase (HKNDDH), EC 3.7.1.14
   H2O + 2-Hydroxy-6-oxonona-2,4-diene-1,9-dioate -> H+ + 2-Oxopent-4-enoate + Succinate  (cytosol)
   Genes: UMNK88_399

29. arabinose-5-phosphate isomerase (A5PISO), EC 5.3.1.13
   D-Ribulose 5-phosphate <-> D-Arabinose 5-phosphate  (cytosol)
   Genes: UMNK88_3959 or UMNK88_3381

30. alpha-amylase (AAMYL)
   1,4-alpha-D-glucan -> Maltohexaose  (cytosol)
   Genes: UMNK88_2403

31. Amylomaltase (maltohexaose) (AMALT4), EC 2.4.1.25
   Maltose + Maltohexaose -> D-Glucose + Maltoheptaose  (cytosol)
   Genes: UMNK88_4184

32. D-glucose O-acetyltransferase (GLCATr), EC 2.3.1.79
   Acetyl-CoA + D-Glucose <-> 6-Acetyl-D-glucose + CoA  (cytosol)
   Genes: UMNK88_512

33. xylose isomerase (XYLI2), EC 5.3.1.5
   D-Glucose <-> D-Fructose  (cytosol)
   Genes: UMNK88_4350

34. hexokinase (D-fructose:ATP) (HEX7), EC 2.7.1.1, 2.7.1.4
   ATP + D-Fructose -> ADP + D-Fructose 6-phosphate + H+  (cytosol)
   Genes: UMNK88_443

35. Allulose 6-phosphate epimerase (ALLULPE), EC 5.1.3, 5.1.3.-
   Allulose 6-phosphate <-> D-Fructose 6-phosphate  (cytosol)
   Genes: UMNK88_4950

36. D-fructose 6-phosphate phosphatase (F6PP)
   D-Fructose 6-phosphate + H2O -> D-Fructose + Phosphate  (cytosol)
   Genes: UMNK88_862

37. mannitol-1-phosphate 5-dehydrogenase (M1PD), EC 1.1.1.17
   D-Mannitol 1-phosphate + NAD+ <-> D-Fructose 6-phosphate + H+ + NADH  (cytosol)
   Genes: UMNK88_4386

38. mannose-6-phosphate isomerase (MAN6PI), EC 5.3.1.8
   D-Mannose 6-phosphate <-> D-Fructose 6-phosphate  (cytosol)
   Genes: UMNK88_2072

39. sorbitol-6-phosphate dehydrogenase (SBTPD), EC 1.1.1.140
   NAD+ + D-Sorbitol 6-phosphate <-> D-Fructose 6-phosphate + H+ + NADH  (cytosol)
   Genes: UMNK88_3377

40. Maltodextrin glucosidase (maltoheptaose) (MLTG5), EC 3.2.1.20
   H2O + Maltoheptaose -> D-Glucose + Maltohexaose  (cytosol)
   Genes: UMNK88_453

41. Maltodextrin glucosidase (maltohexaose) (MLTG4), EC 3.2.1.20
   H2O + Maltohexaose -> D-Glucose + Maltopentaose  (cytosol)
   Genes: UMNK88_453

42. Amylomaltase (maltopentaose) (AMALT3), EC 2.4.1.25
   Maltose + Maltopentaose -> D-Glucose + Maltohexaose  (cytosol)
   Genes: UMNK88_4184

43. Maltodextrin phosphorylase (maltohexaose) (MLTP2), EC 2.4.1.1
   Maltohexaose + Phosphate <-> D-Glucose 1-phosphate + Maltopentaose  (cytosol)
   Genes: UMNK88_4185

44. Maltodextrin phosphorylase (maltopentaose) (MLTP1), EC 2.4.1.1
   Maltopentaose + Phosphate <-> D-Glucose 1-phosphate + Maltotetraose  (cytosol)
   Genes: UMNK88_4185

45. Maltodextrin phosphorylase (maltoheptaose) (MLTP3), EC 2.4.1.1
   Maltoheptaose + Phosphate <-> D-Glucose 1-phosphate + Maltohexaose  (cytosol)
   Genes: UMNK88_4185

46. phosphoglucomutase (PGMT), EC 5.4.2.2, 5.4.2.5, 5.4.2.8
   D-Glucose 1-phosphate <-> D-Glucose 6-phosphate  (cytosol)
   Genes: UMNK88_3360 or UMNK88_725

47. Fructoselysine phosphate deglycase (FRULYSDG)
   fructoselysine Phosphate + H2O <-> D-Glucose 6-phosphate + L-Lysine  (cytosol)
   Genes: UMNK88_4137

48. alpha,alpha-trehalose-phosphate synthase (UDP-forming) (TRE6PS), EC 2.4.1.15
   D-Glucose 6-phosphate + UDPglucose -> H+ + alpha,alpha'-Trehalose 6-phosphate + UDP  (cytosol)
   Genes: UMNK88_2367

49. trehalose-6-phosphate hydrolase (TRE6PH), EC 3.2.1.122, 3.2.1.93
   H2O + alpha,alpha'-Trehalose 6-phosphate -> D-Glucose 6-phosphate + D-Glucose  (cytosol)
   Genes: UMNK88_5186

50. trehalose-phosphatase (TRE6PP), EC 3.1.3.12
   H2O + alpha,alpha'-Trehalose 6-phosphate -> Phosphate + Trehalose  (cytosol)
   Genes: UMNK88_2368

51. alpha,alpha-trehalase (TREH), EC 3.2.1.28
   H2O + Trehalose -> 2 D-Glucose  (cytosol)
   Genes: UMNK88_4297

52. UDPglucose--hexose-1-phosphate uridylyltransferase (UGLT), EC 2.7.7.12
   alpha-D-Galactose 1-phosphate + UDPglucose <-> D-Glucose 1-phosphate + UDPgalactose  (cytosol)
   Genes: UMNK88_797

53. UDPglucose 4-epimerase (UDPG4E), EC 5.1.3.2
   UDPglucose <-> UDPgalactose  (cytosol)
   Genes: UMNK88_798

54. Amylomaltase (maltotetraose) (AMALT2), EC 2.4.1.25
   Maltose + Maltotetraose -> D-Glucose + Maltopentaose  (cytosol)
   Genes: UMNK88_4184

55. Maltodextrin glucosidase (maltopentaose) (MLTG3), EC 3.2.1.20, 3.2.1.74
   H2O + Maltopentaose -> D-Glucose + Maltotetraose  (cytosol)
   Genes: UMNK88_453

56. Maltodextrin glucosidase (maltotetraose) (MLTG2)
   H2O + Maltotetraose -> D-Glucose + Maltotriose  (cytosol)
   Genes: UMNK88_453

57. Amylomaltase (maltotriose) (AMALT1), EC 2.4.1.25
   Maltose + Maltotriose -> D-Glucose + Maltotetraose  (cytosol)
   Genes: UMNK88_4184

58. Maltodextrin glucosidase (maltotriose) (MLTG1), EC 3.2.1.20
   H2O + Maltotriose -> D-Glucose + Maltose  (cytosol)
   Genes: UMNK88_453

59. maltose O-acetyltransferase (MALTATr), EC 2.3.1.79
   Acetyl-CoA + Maltose <-> Acetyl-maltose + CoA  (cytosol)
   Genes: UMNK88_512

60. alpha-amylase (periplasm) (AAMYLpp)
   1,4-alpha-D-glucan -> Maltohexaose  (periplasm)
   Genes: UMNK88_4356

61. Arbutin 6-phosphate glucohydrolase (AB6PGH), EC 3.2.1.86
   Arbutin 6-phosphate + H2O -> D-Glucose 6-phosphate + Hydroquinone  (cytosol)
   Genes: UMNK88_3595

62. N-acetylmuramate 6-phosphate hydrolase (ACM6PH), EC 4.2.1.126
   N-acetylmuramate 6-phosphate + H2O -> N-Acetyl-D-glucosamine 6-phosphate + D-Lactate  (cytosol)
   Genes: UMNK88_3031

63. N-acetylglucosamine-6-phosphate deacetylase (AGDC), EC 3.5.1.25
   N-Acetyl-D-glucosamine 6-phosphate + H2O -> Acetate + D-Glucosamine 6-phosphate  (cytosol)
   Genes: UMNK88_712

64. glucosamine-6-phosphate deaminase (G6PDA), EC 3.5.99.6
   D-Glucosamine 6-phosphate + H2O -> D-Fructose 6-phosphate + Ammonium  (cytosol)
   Genes: UMNK88_713

65. N-acetylmannosamine 6-phosphate epimerase (AMANAPEr), EC 5.1.3.9
   N-Acetyl-D-mannosamine 6-phosphate <-> N-Acetyl-D-glucosamine 6-phosphate  (cytosol)
   Genes: UMNK88_3984

66. N-Acetylneuraminate lyase (ACNML), EC 4.1.3.3
   N-Acetylneuraminate -> N-Acetyl-D-mannosamine + Pyruvate  (cytosol)
   Genes: UMNK88_3986

67. N-acetyl-D-mannosamine kinase (AMANK), EC 2.7.1.60
   N-Acetyl-D-mannosamine + ATP -> N-Acetyl-D-mannosamine 6-phosphate + ADP + H+  (cytosol)
   Genes: UMNK88_3983

68. adenosine hydrolase (ADNUC), EC 3.2.2.1, 3.2.2.7, 3.2.2.8
   Adenosine + H2O -> Adenine + D-Ribose  (cytosol)
   Genes: UMNK88_28

69. ribokinase (RBK), EC 2.7.1.15
   ATP + D-Ribose -> ADP + H+ + alpha-D-Ribose 5-phosphate  (cytosol)
   Genes: UMNK88_4564

70. phosphopentomutase (PPM), EC 5.4.2, 5.4.2.2, 5.4.2.7
   alpha-D-Ribose 1-phosphate <-> alpha-D-Ribose 5-phosphate  (cytosol)
   Genes: UMNK88_4145 or UMNK88_5302

71. ribose 5-phosphate phosphatase (R5PP)
   H2O + alpha-D-Ribose 5-phosphate -> Phosphate + D-Ribose  (cytosol)
   Genes: UMNK88_862

72. alcohol dehydrogenase (glycerol) (ALCD19), EC 1.1.1.21, 1.1.1.72
   D-Glyceraldehyde + H+ + NADH <-> Glycerol + NAD+  (cytosol)
   Genes: UMNK88_407

73. Glycerol dehydrogenase (GLYCDx), EC 1.1.1.6
   Glycerol + NAD+ -> Dihydroxyacetone + H+ + NADH  (cytosol)
   Genes: UMNK88_4784

74. Dihydroxyacetone phosphotransferase (DHAPT), EC 2.7.1.121
   Dihydroxyacetone + Phosphoenolpyruvate -> Dihydroxyacetone phosphate + Pyruvate  (cytosol)
   Genes: UMNK88_1515 and UMNK88_1514 and UMNK88_1513 and UMNK88_3017 and UMNK88_3018

75. glycerol kinase (GLYK), EC 2.7.1.30
   ATP + Glycerol -> ADP + Glycerol 3-phosphate + H+  (cytosol)
   Genes: UMNK88_4763

76. glycerol-3-phosphatase (G3PT), EC 3.1.3.2, 3.1.3.21
   Glycerol 3-phosphate + H2O -> Glycerol + Phosphate  (cytosol)
   Genes: UMNK88_862

77. aldehyde dehydrogenase (phenylacetaldehyde, NAD) (ALDD19xr), EC 1.2.1.39, 1.2.1.5
   H2O + NAD+ + Phenylacetaldehyde <-> 2 H+ + NADH + Phenylacetic acid  (cytosol)
   Genes: UMNK88_1792

78. phenylacetate-CoA ligase (PACCOAL), EC 6.2.1.30
   ATP + CoA + Phenylacetic acid -> AMP + Phenylacetyl-CoA + Diphosphate  (cytosol)
   Genes: UMNK88_1805

79. ring 1,2-phenylacetyl-CoA epoxidase (NADPH) (PACCOAE)
   H+ + NADPH + O2 + Phenylacetyl-CoA -> H2O + NADP+ + Ring 1,2-epoxyphenylacetyl-CoA  (cytosol)
   Genes: UMNK88_1795 and UMNK88_1796 and UMNK88_1797 and UMNK88_1798 and UMNK88_1799

80. ring 1,2-epoxyphenylacetyl-CoA isomerase (oxepin-CoA forming) (REPHACCOAI)
   Ring 1,2-epoxyphenylacetyl-CoA <-> 2-oxepin-2(3H)-ylideneacetyl-CoA  (cytosol)
   Genes: UMNK88_1801

81. oxepin-CoA hydrolase/ 3-oxo-5,6-dehydrosuberyl-CoA semialdehyde dehydrogenase (NADP+) (OXCOAHDH)
   2-oxepin-2(3H)-ylideneacetyl-CoA + 2 H2O + NADP+ -> 3-oxo-5,6-dehydrosuberyl-CoA + 2 H+ + NADPH  (cytosol)
   Genes: UMNK88_1794

82. 3-oxo-5,6-dehydrosuberyl-CoA thiolase (OXDHCOAT), EC 2.3.1.223
   3-oxo-5,6-dehydrosuberyl-CoA + CoA -> 2,3-dehydroadipyl-CoA + Acetyl-CoA  (cytosol)
   Genes: UMNK88_1801 and UMNK88_1804

83. 2,3-dehydroadipyl-CoA hydratase (DHACOAH), EC 4.2.1.17
   2,3-dehydroadipyl-CoA + H2O <-> (3S)-3-Hydroxyadipyl-CoA  (cytosol)
   Genes: UMNK88_1800

84. 3-hydroxyadipyl-CoA dehydrogenase (NAD+) (HADPCOADH3), EC 1.1.1.157, 1.1.1.35
   (3S)-3-Hydroxyadipyl-CoA + NAD+ <-> H+ + NADH + 3-Oxoadipyl-CoA  (cytosol)
   Genes: UMNK88_1802

85. acetyl-CoA:acetoacetyl-CoA transferase (ACACCT), EC 2.8.3.8, 2.8.3.9
   Acetoacetate + Acetyl-CoA -> Acetoacetyl-CoA + Acetate  (cytosol)
   Genes: UMNK88_2770 and UMNK88_2771

86. Acetyl-CoA:butyrate-CoA transferase (BUTCT), EC 2.8.3.8
   Acetyl-CoA + Butyrate (n-C4:0) -> Acetate + Butanoyl-CoA  (cytosol)
   Genes: UMNK88_2770 and UMNK88_2771

87. Acetyl-CoA:hexanoate-CoA transferase (HXCT), EC 2.8.3.8
   Acetyl-CoA + Hexanoate (n-C6:0) -> Acetate + Hexanoyl-CoA (n-C6:0CoA)  (cytosol)
   Genes: UMNK88_2770 and UMNK88_2771

88. aldehyde dehydrogenase (propanal, NADP) (ALDD3y)
   H2O + NADP+ + Propanal -> 2 H+ + NADPH + Propionate (n-C3:0)  (cytosol)
   Genes: UMNK88_4374

89. aldehyde dehydrogenase (butanal, NAD) (ALDD4)
   Butanal + H2O + NAD+ -> Butyrate (n-C4:0) + 2 H+ + NADH  (cytosol)

90. Allose kinase (ALLK), EC 2.7.1.55
   D-Allose + ATP -> ADP + D-Allose 6-phosphate + H+  (cytosol)
   Genes: UMNK88_4949

91. Allose 6-phosphate isomerase (ALLPI), EC 5.3.1.6
   D-Allose 6-phosphate <-> Allulose 6-phosphate  (cytosol)
   Genes: UMNK88_4955

92. allantoate amidohydrolase (ALLTAMH), EC 3.5.3.9
   Allantoate + 2 H2O + 2 H+ -> CO2 + 2 Ammonium + (-)-Ureidoglycolate  (cytosol)
   Genes: UMNK88_566

93. ureidoglycolate dehydrogenase (URDGLYCD), EC 1.1.1.154, 1.1.1.350
   NAD+ + (-)-Ureidoglycolate -> H+ + NADH + Oxalureate  (cytosol)
   Genes: UMNK88_567

94. altronate hydrolase (ALTRH), EC 4.2.1.7
   D-Altronate -> 2-Dehydro-3-deoxy-D-gluconate + H2O  (cytosol)
   Genes: UMNK88_3847

95. 2-dehydro-3-deoxygluconokinase (DDGLK), EC 2.7.1.178, 2.7.1.45
   2-Dehydro-3-deoxy-D-gluconate + ATP -> 2-Dehydro-3-deoxy-D-gluconate 6-phosphate + ADP + H+  (cytosol)
   Genes: UMNK88_4305

96. L-arabinose isomerase (ARAI), EC 5.3.1.4, 5.3.1.5
   L-Arabinose <-> L-Ribulose  (cytosol)
   Genes: UMNK88_60

97. L-ribulokinase (L-ribulose) (RBK_L1), EC 2.7.1.16
   ATP + L-Ribulose -> ADP + H+ + L-Ribulose 5-phosphate  (cytosol)
   Genes: UMNK88_61

98. L-ribulose-phosphate 4-epimerase (RBP4E), EC 5.1.3.4
   L-Ribulose 5-phosphate <-> D-Xylulose 5-phosphate  (cytosol)
   Genes: UMNK88_5146 or UMNK88_4368 or UMNK88_59

99. L-ascorbate 6-phosphate lactonase (ASCBPL), EC 3.1.1, 3.1.1.-
   L-ascorbate-6-phosphate + H2O -> 3-keto-L-gulonate-6-phosphate + H+  (cytosol)
   Genes: UMNK88_5139

100. 3-keto-L-gulonate 6-phosphate decarboxylase (KG6PDC), EC 4.1.1.85
   3-keto-L-gulonate-6-phosphate + H+ -> CO2 + L-Xylulose 5-phosphate  (cytosol)
   Genes: UMNK88_5143 or UMNK88_4366

101. L-xylulose 5-phosphate 3-epimerase (X5PL3E), EC 5.-.-.-, 5.1.3.22
   L-Xylulose 5-phosphate -> L-Ribulose 5-phosphate  (cytosol)
   Genes: UMNK88_5145

102. Cinnamate dioxygenase (CINNDO), EC 1.14.12.19
   trans-Cinnamate + H+ + NADH + O2 -> cis-3-(3-carboxyethenyl)-3,5-cyclohexadiene-1,2-diol + NAD+  (cytosol)
   Genes: UMNK88_3191 and UMNK88_3192 and UMNK88_3193 and UMNK88_3195

103. 2,3-dihydroxycinnamate dehydrogenase (DHCIND), EC 1.3.1.87
   cis-3-(3-carboxyethenyl)-3,5-cyclohexadiene-1,2-diol + NAD+ -> 2,3-dihydroxicinnamic acid + H+ + NADH  (cytosol)
   Genes: UMNK88_3194

104. Cytidine hydrolase (CYTDH), EC 3.2.2.3, 3.2.2.8
   Cytidine + H2O -> Cytosine + D-Ribose  (cytosol)
   Genes: UMNK88_2707 or UMNK88_688 or UMNK88_28

105. 2,3-diaminopropionate amonnia lyase (DAPAL), EC 4.3.1.15
   2,3-diaminopropionate + H2O -> 2 Ammonium + Pyruvate  (cytosol)
   Genes: UMNK88_3563

106. diacetylchitobiose-6-phosphate hydrolase (DC6PH)
   diacetylchitobiose-6-phosphate + H2O -> N-Acetyl-D-glucosamine 6-phosphate + N-Acetyl-D-glucosamine  (cytosol)
   Genes: UMNK88_2198

107. dihydropteridine reductase (DHPTDNR), EC 1.5.1.34
   6,7-Dihydropteridine + 3 H+ + NADPH -> NADP+ + 5,6,7,8-tetrahydropteridine  (cytosol)
   Genes: UMNK88_607 Closed in the default model.

108. dihydropteridine reductase (NADH) (DHPTDNRN), EC 1.5.1.34
   6,7-Dihydropteridine + 3 H+ + NADH -> NAD+ + 5,6,7,8-tetrahydropteridine  (cytosol)
   Genes: UMNK88_607 Closed in the default model.

109. 2,5-diketo-D-gluconate reductase (DKGLCNR1)
   2,5-diketo-D-gluconate + H+ + NADPH -> 2-Dehydro-L-gulonate + NADP+  (cytosol)
   Genes: UMNK88_215 or UMNK88_3767

110. 2-Dehydro-L-gulonate reductase to gluconate (NADH) (2DGULRGx)
   2-Dehydro-L-gulonate + H+ + NADH -> D-Gluconate + NAD+  (cytosol)
   Genes: UMNK88_4336

111. gluconokinase (GNK), EC 2.7.1.12
   ATP + D-Gluconate -> 6-Phospho-D-gluconate + ADP + H+  (cytosol)
   Genes: UMNK88_4206

112. 2-Dehydro-L-gulonate reductase to gluconate (NADPH) (2DGULRGy)
   2-Dehydro-L-gulonate + H+ + NADPH -> D-Gluconate + NADP+  (cytosol)
   Genes: UMNK88_4336

113. 2-dehydro-L-gulonate reductase (NADH) (2DGULRx)
   2-Dehydro-L-gulonate + H+ + NADH -> L-Idonate + NAD+  (cytosol)
   Genes: UMNK88_4336

114. 2-dehydro-L-gulonate reductase (NADPH) (2DGULRy)
   2-Dehydro-L-gulonate + H+ + NADPH -> L-Idonate + NADP+  (cytosol)
   Genes: UMNK88_4336

115. 2,5-diketo-D-gluconate reductase (NADH) (DKGLCNR2x)
   2,5-diketo-D-gluconate + H+ + NADH -> 5-Dehydro-D-gluconate + NAD+  (cytosol)
   Genes: UMNK88_4336

116. 2,5-diketo-D-gluconate reductase (NADPH) (DKGLCNR2y), EC 1.1.1, 1.1.1.215
   2,5-diketo-D-gluconate + H+ + NADPH -> 5-Dehydro-D-gluconate + NADP+  (cytosol)
   Genes: UMNK88_4336

117. 2,3 dioxo-L-gulonate reductase (DOGULNR), EC 1.1.1.130
   2,3-Dioxo-L-gulonate + H+ + NADH -> 3-Dehydro-L-gulonate + NAD+  (cytosol)
   Genes: UMNK88_4360

118. 3-keto-L-gulonate kinase (3KGK), EC 2.7.1.53
   3-Dehydro-L-gulonate + ATP -> 3-keto-L-gulonate-6-phosphate + ADP + H+  (cytosol)
   Genes: UMNK88_4365

119. D(-)-tartrate dehydratase (DTARTD), EC 4.2.1.81
   D-tartrate -> H2O + Oxaloacetate  (cytosol)
   Genes: UMNK88_2071

120. L-fucose isomerase (FCI), EC 5.3.1.3
   L-Fucose <-> L-fuculose  (cytosol)
   Genes: UMNK88_3487

121. L-fuculokinase (FCLK), EC 2.7.1.51
   ATP + L-fuculose -> ADP + L-Fuculose 1-phosphate + H+  (cytosol)
   Genes: UMNK88_3488

122. fructose-1-phosphate kinase (FRUK), EC 2.7.1.56
   ATP + D-Fructose 1-phosphate -> ADP + D-Fructose 1,6-bisphosphate + H+  (cytosol)
   Genes: UMNK88_2713

123. fructoselysine 3-epimerase (FRULYSE)
   psicoselysine <-> fructoselysine  (cytosol)
   Genes: UMNK88_4138

124. Fructoselysine Kinase (FRULYSK)
   ATP + fructoselysine -> ADP + fructoselysine Phosphate + H+  (cytosol)
   Genes: UMNK88_4139

125. glycerol-2-phosphate phosphatase (G2PP), EC 3.1.3.19
   Glycerol 2-phosphate + H2O -> Glycerol + Phosphate  (cytosol)
   Genes: UMNK88_3186

126. glycerol 2-phosphate phosphatase (periplasmic) (G2PPpp), EC 3.1.3.19
   Glycerol 2-phosphate + H2O -> Glycerol + Phosphate  (periplasm)
   Genes: UMNK88_4913

127. galactarate dehydratase (GALCTD), EC 4.2.1.42
   D-Galactarate -> 5-Dehydro-4-deoxy-D-glucarate + H2O  (cytosol)
   Genes: UMNK88_3885

128. 5-dehydro-4-deoxyglucarate aldolase (GLCRAL), EC 4.1.2.20
   5-Dehydro-4-deoxy-D-glucarate -> 2-Hydroxy-3-oxopropanoate + Pyruvate  (cytosol)
   Genes: UMNK88_3882

129. hydroxypyruvate isomerase (HPYRI), EC 5.3.1.22
   Hydroxypyruvate <-> 2-Hydroxy-3-oxopropanoate  (cytosol)
   Genes: UMNK88_559

130. tartronate semialdehyde reductase (TRSARr), EC 1.1.1, 1.1.1.60
   2-Hydroxy-3-oxopropanoate + H+ + NADH <-> (R)-Glycerate + NAD+  (cytosol)
   Genes: UMNK88_560 or UMNK88_3881

131. L-galactonate oxidoreductase (GALCTLO), EC 1.1.1.
   L-Galactonate + NAD+ -> H+ + NADH + D-Tagaturonate  (cytosol)
   Genes: UMNK88_5273

132. glucuronate isomerase (D-galacturonate) (GUI2), EC 5.3.1.12
   D-Galacturonate <-> D-Tagaturonate  (cytosol)
   Genes: UMNK88_3848

133. tagaturonate reductase (TAGURr), EC 1.1.1.58
   D-Altronate + NAD+ <-> H+ + NADH + D-Tagaturonate  (cytosol)
   Genes: UMNK88_1940

134. galactonate dehydratase (GALCTND), EC 4.2.1.140, 4.2.1.6
   D-Galactonate -> 2-Dehydro-3-deoxy-D-galactonate + H2O  (cytosol)
   Genes: UMNK88_4502

135. 2-dehydro-3-deoxygalactonokinase (DDGALK), EC 2.7.1.178, 2.7.1.58
   2-Dehydro-3-deoxy-D-galactonate + ATP -> 2-Dehydro-3-deoxy-D-galactonate 6-phosphate + ADP + H+  (cytosol)
   Genes: UMNK88_4504

136. aldose-1-epimerase (GALM2pp), EC 5.1.3.3
   beta D-Galactose -> D-Galactose  (periplasm)
   Genes: UMNK88_795

137. a-galactosidase (melibiose) (GALS3), EC 3.2.1.22
   H2O + Melibiose -> D-Galactose + D-Glucose  (cytosol)
   Genes: UMNK88_4983

138. galactokinase (GALKr), EC 2.7.1.6
   ATP + D-Galactose <-> ADP + alpha-D-Galactose 1-phosphate + H+  (cytosol)
   Genes: UMNK88_2590 or UMNK88_796

139. glucarate dehydratase (GLCRD), EC 4.2.1.40
   D-Glucarate -> 5-Dehydro-4-deoxy-D-glucarate + H2O  (cytosol)
   Genes: UMNK88_3471 or UMNK88_3470

140. glucuronate isomerase (D-glucuronate) (GUI1), EC 5.3.1.12
   D-Glucuronate <-> D-Fructuronate  (cytosol)
   Genes: UMNK88_3848

141. Mannonate oxidoreductase (MANAO), EC 1.1.1.57
   D-Mannonate + NAD+ <-> D-Fructuronate + H+ + NADH  (cytosol)
   Genes: UMNK88_5244

142. Hydroxypyruvate reductase (NADH) (HPYRRx), EC 1.1.1.26, 1.1.1.29, 1.1.1.81
   H+ + Hydroxypyruvate + NADH -> (R)-Glycerate + NAD+  (cytosol)
   Genes: UMNK88_1296 or UMNK88_4336

143. Hydroxypyruvate reductase (NADPH) (HPYRRy), EC 1.1.1, 1.1.1.79, 1.1.1.81
   H+ + Hydroxypyruvate + NADPH -> (R)-Glycerate + NADP+  (cytosol)
   Genes: UMNK88_1296 or UMNK88_4336

144. b-galactosidase (LACZ), EC 3.2.1.108, 3.2.1.23
   H2O + Lactose -> D-Galactose + D-Glucose  (cytosol)
   Genes: UMNK88_394

145. b-galactosidase (LACZpp), EC 3.2.1.108, 3.2.1.23
   H2O + Lactose -> D-Galactose + D-Glucose  (periplasm)
   Genes: UMNK88_2675

146. Lyxose isomerase (LYXI), EC 5.3.1.-
   L-Lyxose -> L-Xylulose  (cytosol)
   Genes: UMNK88_4739

147. L-xylulokinase (XYLK2), EC 2.7.1.53
   ATP + L-Xylulose -> ADP + H+ + L-Xylulose 5-phosphate  (cytosol)
   Genes: UMNK88_61 or UMNK88_4365

148. malate decarboxylating oxidoreductase (decarboxylating) (MALDDH), EC 1.1.1.83
   D-Malate + NAD+ -> CO2 + NADH + Pyruvate  (cytosol)
   Genes: UMNK88_2269

149. 2-O-alpha-mannosyl-6-phosphate-D-glycerate hydrolase (MANPGH), EC 3.2.1.170
   H2O + 2(alpha-D-Mannosyl-6-phosphate)-D-glycerate -> (R)-Glycerate + D-Mannose 6-phosphate  (cytosol)
   Genes: UMNK88_768

150. mannose 6-phosphate phosphatase (MN6PP)
   H2O + D-Mannose 6-phosphate -> D-Mannose + Phosphate  (cytosol)
   Genes: UMNK88_862

151. hexokinase (D-mannose:ATP) (HEX4), EC 2.7.1.1, 2.7.1.7
   ATP + D-Mannose -> ADP + H+ + D-Mannose 6-phosphate  (cytosol)

152. phosphomannomutase (PMANM), EC 5.4.2.8
   D-Mannose 1-phosphate <-> D-Mannose 6-phosphate  (cytosol)
   Genes: UMNK88_2593

153. D-mannonate hydrolyase (MNNH), EC 4.2.1.8
   D-Mannonate -> 2-Dehydro-3-deoxy-D-gluconate + H2O  (cytosol)
   Genes: UMNK88_5243

154. 2-Oxobutanoate formate lyase (OBTFL), EC 2.3.1, 2.3.1.54
   2-Oxobutanoate + CoA -> Formate + Propanoyl-CoA  (cytosol)
   Genes: ((UMNK88_1054 and UMNK88_1055) and UMNK88_3232) or (UMNK88_1054 and UMNK88_1055) or (UMNK88_1054 and UMNK88_3869)

155. Formyl-CoA Transferase (FORCT), EC 2.8.3.16
   Formyl-CoA + Oxalate <-> Formate + Oxalyl-CoA  (cytosol)
   Genes: UMNK88_2972

156. Oxalyl-CoA decarboxylase (OXCDC), EC 4.1.1.8
   H+ + Oxalyl-CoA -> CO2 + Formyl-CoA  (cytosol)
   Genes: UMNK88_2971

157. Phosphoglycolate phosphatase (PGLYCP), EC 3.1.3.18
   2-Phosphoglycolate + H2O -> Glycolate + Phosphate  (cytosol)
   Genes: UMNK88_4151

158. Glycolate oxidase (GLYCTO2)
   Glycolate + Ubiquinone-8 -> Glyoxylate + Ubiquinol-8  (cytosol)
   Genes: UMNK88_3729 and UMNK88_3727 and UMNK88_3728

159. Glycolate oxidase (GLYCTO3)
   Glycolate + Menaquinone 8 -> Glyoxylate + Menaquinol 8  (cytosol)
   Genes: UMNK88_3729 and UMNK88_3727 and UMNK88_3728

160. Glycolate oxidase (GLYCTO4)
   2-Demethylmenaquinone 8 + Glycolate -> 2-Demethylmenaquinol 8 + Glyoxylate  (cytosol)
   Genes: UMNK88_3729 and UMNK88_3727 and UMNK88_3728

161. Phytase (periplasm) (PHYTSpp)
   6 H2O + myo-Inositol hexakisphosphate -> myo-Inositol + 6 Phosphate  (periplasm)
   Genes: UMNK88_1135

162. phosphopentomutase 2 (deoxyribose) (PPM2), EC 5.4.2.7
   2-Deoxy-D-ribose 1-phosphate <-> 2-Deoxy-D-ribose 5-phosphate  (cytosol)
   Genes: UMNK88_5302

163. deoxyribose-phosphate aldolase (DRPA), EC 4.1.2.4
   2-Deoxy-D-ribose 5-phosphate -> Acetaldehyde + Glyceraldehyde 3-phosphate  (cytosol)
   Genes: UMNK88_5300

164. Phenylpropanoate Dioxygenase (PPPNDO), EC 1.14.12.19
   H+ + NADH + O2 + Phenylpropanoate -> cis-3-(3-carboxyethyl)-3,5-cyclohexadiene-1,2-diol + NAD+  (cytosol)
   Genes: UMNK88_3191 and UMNK88_3192 and UMNK88_3193 and UMNK88_3195

165. 2,3-dihydroxyphenylpropionate dehydrogenase (DHPPD), EC 1.3.1.87
   cis-3-(3-carboxyethyl)-3,5-cyclohexadiene-1,2-diol + NAD+ -> 3-(2,3-Dihydroxyphenyl)propanoate + H+ + NADH  (cytosol)
   Genes: UMNK88_3194

166. ribose 1-phosphokinase (R1PK)
   ATP + alpha-D-Ribose 1-phosphate -> ADP + H+ + D-Ribose 1,5-bisphosphate  (cytosol)

167. ribose-1,5-bisphosphokinase (R15BPK), EC 2.7.4.23
   ATP + D-Ribose 1,5-bisphosphate -> ADP + 5-Phospho-alpha-D-ribose 1-diphosphate  (cytosol)
   Genes: UMNK88_4960

168. ribose 5-phosphate phosphatase (R5PPpp)
   H2O + alpha-D-Ribose 5-phosphate -> Phosphate + D-Ribose  (periplasm)
   Genes: UMNK88_4913

169. L-rhamnose isomerase (RMI), EC 5.3.1.14
   L-Rhamnose <-> L-Rhamnulose  (cytosol)
   Genes: UMNK88_4739

170. rhamnulokinase (RMK), EC 2.7.1.5
   ATP + L-Rhamnulose -> ADP + H+ + L-Rhamnulose 1-phosphate  (cytosol)
   Genes: UMNK88_4740

171. L(+)-tartrate dehydratase (TARTD), EC 4.2.1.32
   L-tartrate -> H2O + Oxaloacetate  (cytosol)
   Genes: UMNK88_3813 and UMNK88_3814

172. Taurine dioxygenase (TAUDO), EC 1.14.11.17
   2-Oxoglutarate + O2 + Taurine -> Aminoacetaldehyde + CO2 + H+ + Sulfite + Succinate  (cytosol)
   Genes: UMNK88_418

173. alpha,alpha-trehalase (periplasm) (TREHpp), EC 3.2.1.28
   H2O + Trehalose -> 2 D-Glucose  (periplasm)
   Genes: UMNK88_1511

174. UDP-N-acetyl-D-galactosamine pyrophosphohydrolase (periplasm) (UACGALPpp), EC 3.6.1.45
   H2O + UDP-N-acetyl-D-galactosamine -> N-Acetyl-D-galactosamine 1-phosphate + 2 H+ + UMP  (periplasm)
   Genes: UMNK88_533

175. N-acetyl-D-galactosamine 1-phosphatase (periplasm) (ACGAL1PPpp), EC 3.1.3.10
   N-Acetyl-D-galactosamine 1-phosphate + H2O -> N-Acetyl-D-galactosamine + Phosphate  (periplasm)

176. UDP-N-acetyl-D-glucosamine pyrophosphohydrolase (periplasm) (UACGAMPpp), EC 3.6.1.45
   H2O + UDP-N-acetyl-D-glucosamine -> N-Acetyl-D-glucosamine 1-phosphate + 2 H+ + UMP  (periplasm)
   Genes: UMNK88_533

177. N-acetyl-D-glucosamine 1-phosphatase (periplasm) (ACGAM1PPpp), EC 3.1.3.10
   N-Acetyl-D-glucosamine 1-phosphate + H2O -> N-Acetyl-D-glucosamine + Phosphate  (periplasm)

178. UDPgalactose pyrophosphohydrolase (UDPGALPpp), EC 3.6.1.45
   H2O + UDPgalactose -> alpha-D-Galactose 1-phosphate + 2 H+ + UMP  (periplasm)
   Genes: UMNK88_533

179. D-galactose 1-phosphatase (GAL1PPpp), EC 3.1.3.94
   alpha-D-Galactose 1-phosphate + H2O -> D-Galactose + Phosphate  (periplasm)
   Genes: UMNK88_1157

180. UDPglucose pyrophosphohydrolase (UDPGPpp), EC 3.6.1.45, 3.6.1.8, 3.6.1.9
   H2O + UDPglucose -> D-Glucose 1-phosphate + 2 H+ + UMP  (periplasm)
   Genes: UMNK88_533

181. UDP-D-glucuronate pyrophosphohydrolase (periplasm) (UGLCURPpp)
   H2O + UDP-D-glucuronate -> D-Glucuronate 1-phosphate + 2 H+ + UMP  (periplasm)
   Genes: UMNK88_533

182. Glucuronate 1-phosphate phosphatase (periplasm) (GUR1PPpp)
   D-Glucuronate 1-phosphate + H2O -> D-Glucuronate + Phosphate  (periplasm)

183. Uridine hydrolase (URIH), EC 3.2.2.3
   H2O + Uridine -> D-Ribose + Uracil  (cytosol)
   Genes: UMNK88_2707 or UMNK88_688 or UMNK88_28

184. xylose isomerase (XYLI1), EC 5.3.1.5
   D-Xylose <-> D-Xylulose  (cytosol)
   Genes: UMNK88_4350

185. xylulokinase (XYLK), EC 2.7.1.17
   ATP + D-Xylulose -> ADP + H+ + D-Xylulose 5-phosphate  (cytosol)
   Genes: UMNK88_61 or UMNK88_4349

186. D Tagatose 1 phosphate kinase (TAG1PK)
   ATP + D-Tagatose-1-phosphate -> ADP + H+ + D-Tagatose 1,6-biphosphate  (cytosol)
   Genes: UMNK88_2187

187. chitobiose-6-phosphate hydrolase (CHITPH)
   chitobiose-6-phosphate + H2O -> N-Acetyl-D-glucosamine 6-phosphate + N-Acetyl-D-glucosamine  (cytosol)
   Genes: UMNK88_2198 Closed in the default model.

188. Salicin hydrolase (SALCNH), EC 3.2.1.21
   H2O + Salicin -> 2 Hydroxymethyl phenol + D-Glucose  (cytosol)
   Genes: UMNK88_1954

189. cellobiose hydrolase (CLB6PH), EC 3.2.1.86
   Cellobiose 6 phosphate -> D-Glucose 6-phosphate + D-Glucose  (cytosol)
   Genes: UMNK88_1954

190. cellobiose hydrolase (CLBH), EC 3.2.1.21, 3.2.1.74
   Cellobiose -> 2 D-Glucose  (cytosol)
   Genes: UMNK88_1954

191. L-fucose isomerase (ARABDI), EC 5.3.1.3
   D-Arabinose <-> D-Ribulose  (cytosol)
   Genes: UMNK88_3487

192. Galactosamine-6-phosphate isomerase (ACGAL6PI)
   N Acetyl D galactosamine 6 phosphate -> D-Tagatose 6-phosphate  (cytosol)
   Genes: UMNK88_3900

193. Phosphofructokinase (PFK_2), EC 2.7.1.11, 2.7.1.144, 2.7.1.56
   ATP + D-Tagatose 6-phosphate -> ADP + H+ + D-Tagatose 1,6-biphosphate  (cytosol)
   Genes: UMNK88_4753

194. sucrose hydrolyzing enzyme (SUCR), EC 2.4.1.10, 2.4.1.4, 2.4.1.9
   H2O + Sucrose -> D-Fructose + D-Glucose  (cytosol)
   Genes: rafD

195. gamma-glutamyl-gamma aminobutyric acid dehydrogenase (GGGABADr), EC 1.2.1.-
   gamma-glutamyl-gamma-butyraldehyde + H2O + NADP+ <-> gamma-glutamyl-gamma aminobutyric acid + 2 H+ + NADPH  (cytosol)
   Genes: UMNK88_1636

196. gamma-glutamyl-gamma-aminobutyric acid hydrolase (GGGABAH), EC 3.5.1.94
   gamma-glutamyl-gamma aminobutyric acid + H2O -> 4-Aminobutanoate + L-Glutamate  (cytosol)
   Genes: UMNK88_1634

197. gamma glutamyl putrescine synthase (GGPTRCS), EC 6.3.1.11
   ATP + L-Glutamate + Putrescine -> ADP + gamma-glutamyl-putrescine + H+ + Phosphate  (cytosol)
   Genes: UMNK88_1630

198. gamma glutamyl putrescine oxidase (GGPTRCO)
   gamma-glutamyl-putrescine + H2O + O2 -> gamma-glutamyl-gamma-butyraldehyde + Hydrogen peroxide + Ammonium  (cytosol)
   Genes: UMNK88_1637